AGORA2 Staphylococcus aureus M0312: Nucleotide salvage pathway
Organism: Staphylococcus aureus M0312
4 reactions and 4 genes.

1. Adenine Phosphoribosyltransferase, EC 2.4.2.7, 2.4.2.8
   Adenine + 5-Phospho-alpha-D-ribose 1-diphosphate → AMP + Diphosphate  (cytosol)
   Genes: B961_RS09785

2. Guanine Phosphoribosyltransferase, EC 2.4.2.22, 2.4.2.7, 2.4.2.8
   Guanine + 5-Phospho-alpha-D-ribose 1-diphosphate → GMP + Diphosphate  (cytosol)
   Genes: B961_RS03460

3. Hypoxanthine Phosphoribosyltransferase (Hypoxanthine), EC 2.4.2.8
   Hypoxanthine + 5-Phospho-alpha-D-ribose 1-diphosphate → IMP + Diphosphate  (cytosol)
   Genes: B961_RS03460

4. uracil phosphoribosyltransferase, EC 2.4.2.9
   5-Phospho-alpha-D-ribose 1-diphosphate + uracil → Diphosphate + UMP  (cytosol)
   Genes: (B961_RS07080 or B961_RS12515) and B961_RS07080

Genes: B961_RS09785, B961_RS03460, B961_RS07080, B961_RS12515